KBase model GCF_000024385.1: Streptomycin biosynthesis
Organism: Thermomonospora curvata DSM 43183
6 reactions and 7 genes.
The model file names no subsystems; reactions are grouped by the subsystem or pathway that their identifiers have in BiGG, VMH, KEGG or MetaCyc, so a group may be only a fragment of its pathway.

1. dTTP:alpha-D-glucose-1-phosphate thymidylyltransferase (rxn01675_c0), EC 2.7.7.24
   Glucose-1-phosphate + TTP <=> PPi + dTDPglucose  (cytosol)
   Genes: TCUR_RS13630

2. dTDPglucose 4,6-hydro-lyase (rxn01997_c0), EC 4.2.1.46
   dTDPglucose => H2O + dTDP-4-oxo-6-deoxy-D-glucose  (cytosol)
   Genes: TCUR_RS13795

3. dTDP-4-dehydro-6-deoxy-D-glucose 3,5-epimerase (rxn02000_c0), EC 5.1.3.13
   dTDP-4-oxo-6-deoxy-D-glucose <=> dTDP-4-oxo-L-rhamnose  (cytosol)
   Genes: TCUR_RS13755

4. dTDP-6-deoxy-L-mannose:NADP+ 4-oxidoreductase (rxn02003_c0), EC 1.1.1.133
   NADPH + H+ + dTDP-4-oxo-L-rhamnose => NADP + dTDP-rhamnose  (cytosol)

5. 1D-myo-Inositol 3-phosphate phosphohydrolase (rxn00883_c0), EC 3.1.3.25
   H2O + Inositol 3-phosphate => Phosphate + L-Inositol  (cytosol)
   Genes: TCUR_RS08350 and TCUR_RS04380 and TCUR_RS01080

6. ATP:D-glucose 6-phosphotransferase (rxn00216_c0), EC 2.7.1.1, 2.7.1.2
   ATP + D-Glucose <=> ADP + H+ + D-glucose-6-phosphate  (cytosol)
   Genes: TCUR_RS08615